One subsystem of 1249652.3 (emmamglass/Bacterial_Pathogens_GENRE_Database), a genome-scale metabolic model of Ehrlichia chaffeensis str. Jax: 50 reactions and 48 genes.
The model file names no subsystems; reactions are grouped by the subsystem or pathway that their identifiers have in BiGG, VMH, KEGG or MetaCyc, so a group may be only a fragment of its pathway.
Gene identifiers with a prefix, such as star:G3545_22785, appear to be sequence matches in KEGG and can belong to other species.

reaction | equation | compartment | EC | gene rule | PMID
Sulfate Adenylyltransferase | APS + PPi => Sulfate + ATP | cytosol | 2.7.7.4 | star:G3545_22785 or cdq:BOQ54_18705 or rpe:RPE_1761 or talb:FTW19_00855 | -
Adenylylsulfate Kinase | ATP + APS <=> 3-phosphoadenylylsulfate + ADP + H+ | cytosol | 2.7.1.25 | star:G3545_22785 or cdq:BOQ54_18705 or rpe:RPE_1761 | -
Deoxyadenosine 5'-Triphosphate:Dna Deoxynucleotidyltransferase (Dna-Directed) | PPi => dATP | cytosol | 2.7.7.7 | ech:ECH_1010 or echa:ECHHL_0949 or echa:ECHHL_0461 or echj:ECHJAX_0230 or chon:NIES4102_40080 or ech:ECH_0803 or echa:ECHHL_0152 or echj:ECHJAX_1002 or ech:ECH_0014 or gen:GM3709_3699 | -
Dadp Phosphotransferase | ATP + dADP <=> ADP + dATP | cytosol | 2.7.4.6 | ech:ECH_1117 | -
Deoxyguanosine 5'-Triphosphate:Dna Deoxynucleotidyltransferase (Dna-Directed) | PPi => dGTP | cytosol | 2.7.7.7 | ech:ECH_1010 or echa:ECHHL_0949 or echa:ECHHL_0461 or echj:ECHJAX_0230 or chon:NIES4102_40080 or ech:ECH_0803 or echa:ECHHL_0152 or echj:ECHJAX_1002 or ech:ECH_0014 or gen:GM3709_3699 | -
dGTP triphosphohydrolase | H2O + dGTP <=> Deoxyguanosine + Triphosphate + H+ | cytosol | 3.1.5.1 | ech:ECH_0688 | -
Dgdp Phosphotransferase | ATP + dGDP <=> ADP + dGTP | cytosol | 2.7.4.6 | ech:ECH_1117 | -
5-carboxyamino-1-(5-phospho-D-ribosyl)imidazole carboxymutase | 5'-Phosphoribosyl-4-carboxy-5-aminoimidazole => 5-phosphoribosyl-5-carboxyaminoimidazole + H+ | cytosol | 5.4.99.18 | ech:ECH_0160 | -
3.6.4.9-RXN | H2O + ATP => ADP + Phosphate + H+ | cytosol | 3.6.1.15, 3.6.1.3, 3.6.1.5 | ges:VT84_08615 | -
Polyribonucleotide:Phosphate Guanylyltransferase | Phosphate => GDP | cytosol | 2.7.7.8 | ech:ECH_0726 | -
Polyribonucleotide:Phosphate Adenylyltransferase | Phosphate => ADP | cytosol | 2.7.7.8 | ech:ECH_0726 | -
AMP polynucleotidylexotransferase | PPi => ATP | cytosol | 2.7.7.19, 2.7.7.48, 2.7.7.6 | echa:ECHHL_0371 or ech:ECH_0796 or ech:ECH_0951 or ech:ECH_0952 | -
Gtp:Rna Guanylyltransferase (Dna-Directed) | PPi => GTP | cytosol | 2.7.7.48, 2.7.7.6 | echa:ECHHL_0371 or ech:ECH_0796 or ech:ECH_0951 or ech:ECH_0952 | -
2'-Deoxyguanosine 5'-diphosphate:oxidized-thioredoxin | GDP + trdrd <=> dGDP + H2O + trdox | cytosol | 1.17.4.1 | ech:ECH_0766 or ech:ECH_0459 | -
Dgmp Phosphotransferase | dGMP + ATP + H+ <=> ADP + dGDP | cytosol | 2.7.4.12, 2.7.4.8 | ech:ECH_0322 | -
2'-Deoxyadenosine 5'-diphosphate:oxidized-thioredoxin | ADP + trdrd <=> dADP + H2O + trdox | cytosol | 1.17.4.1 | ech:ECH_0766 or ech:ECH_0459 | -
Atp:Damp Phosphotransferase | dAMP + ATP + H+ <=> ADP + dADP | cytosol | 2.7.4.11, 2.7.4.3 | echa:ECHHL_0368 | -
Guanosine-5'-Triphosphate,3'-Diphosphate Pyrophosphatase | Guanosine 5'-triphosphate,3'-diphosphate + H2O => Guanosine 3',5'-bis(diphosphate) + Phosphate + H+ | cytosol | 3.6.1.11, 3.6.1.40 | top:TOPB45_0837 | -
Guanine Deaminase | Guanine + H2O + H+ => XAN + NH3 | cytosol | 3.5.4.3 | rru:Rru_A0650 | -
Glutamine Ribosylpyrophosphate 5-Phosphate Amidotransferase | H2O + L-Glutamine + PRPP => PPi + L-Glutamate + H+ + 5-Phosphoribosylamine | cytosol | 2.4.2.14 | ech:ECH_0139 | -
Phosphoribosylglycinamide Synthetase | 5-Phosphoribosylamine + ATP + Glycine => GAR + ADP + Phosphate + H+ | cytosol | 6.3.4.13 | ech:ECH_1006 | -
Phosphoribosylglycinamide Formyltransferase | 10-Formyltetrahydrofolate + GAR <=> H+ + Tetrahydrofolate + N-Formyl-GAR | cytosol | 2.1.2.2 | ech:ECH_0370 | -
10-Formyltetrahydrofolate:5'-phosphoribosyl-5-amino-4- | AICAR + 10-Formyltetrahydrofolate <=> FAICAR + Tetrahydrofolate | cytosol | 2.1.2.3 | ech:ECH_1074 | -
IMP 1,2-hydrolase (decyclizing) | FAICAR => H2O + IMP | cytosol | 2.1.2.3, 3.5.4.10 | ech:ECH_1074 | -
IMP dehydrogenase | IMP + H2O + NAD <=> XMP + NADH + H+ | cytosol | 1.1.1.205 | echa:ECHHL_0189 or mru:mru_1208 | -
Gmp Synthetase | ATP + NH3 + XMP => GMP + PPi + AMP + 3 H+ | cytosol | 6.3.4.1, 6.3.5.2 | ech:ECH_0123 | -
Guanylate Kinase | ATP + H+ + GMP <=> ADP + GDP | cytosol | 2.7.4.8 | ech:ECH_0322 | -
5'-AMP nucleotidase | H2O + GMP <=> Guanosine + Phosphate | cytosol | 3.1.3.5 | echj:ECHJAX_0351 | -
GMP synthase | H2O + ATP + L-Glutamine + XMP => PPi + AMP + L-Glutamate + 3 H+ + GMP | cytosol | 6.3.5.2 | ech:ECH_0123 | -
Xanthosine 5'-Phosphate Phosphohydrolase | H2O + XMP => Xanthosine + Phosphate | cytosol | 3.1.3.5 | echj:ECHJAX_0351 | -
ADENYLOSUCCINATE-SYNTHASE-RXN | GTP + L-Aspartate + IMP => Phosphate + GDP + 2 H+ + Adenylosuccinate | cytosol | 6.3.4.4 | echj:ECHJAX_0661 | -
6-N-(1,2-dicarboxyethyl)AMP AMP-lyase | Adenylosuccinate <=> AMP + Fumarate | cytosol | 4.3.2.2 | echa:ECHHL_0755 | -
6-N-(1,2-Dicarboxyethyl)Amp Amp-Lyase | SAICAR <=> Fumarate + AICAR | cytosol | 4.3.2.2 | echa:ECHHL_0755 | -
5'-AMP nucleotidase | H2O + IMP <=> Inosine + Phosphate | cytosol | 3.1.3.5, 3.1.3.99 | echj:ECHJAX_0351 | -
Phosphoribosylformylglycinamidine Synthase | N-Formyl-GAR + H2O + ATP + L-Glutamine => ADP + Phosphate + L-Glutamate + H+ + 5'-Phosphoribosylformylglycinamidine | cytosol | 6.3.5.3 | tnr:Thena_1233 | -
Phosphoribosylformylglycinamidine Cyclo-Ligase | 5'-Phosphoribosylformylglycinamidine + ATP <=> ADP + Phosphate + H+ + AIR | cytosol | 6.3.3.1 | clt:CM240_2724 or kbs:EPA93_31380 or echa:ECHHL_0292 | -
5-Amino-1-(5-Phospho-D-Ribosyl)Imidazole:Carbon-Dioxide Ligase (Adp-Forming) | AIR + ATP + H2CO3 => 5-phosphoribosyl-5-carboxyaminoimidazole + ADP + Phosphate + 2 H+ | cytosol | 6.3.4.18 | echj:ECHJAX_0134 | -
Adenylokinase | ATP + AMP + H+ <=> 2 ADP | cytosol | 2.7.4.3 | echa:ECHHL_0368 | -
5'-Nucleotidase | H2O + AMP => Adenosine + Phosphate | cytosol | 3.1.3.5 | echj:ECHJAX_0351 | -
2'-Deoxyguanosine 5'-monophosphate phosphohydrolase | H2O + dGMP => Phosphate + Deoxyguanosine | cytosol | 3.1.3.5 | echj:ECHJAX_0351 | -
2'-Deoxyadenosine 5'-monophosphate phosphohydrolase | H2O + dAMP => Deoxyadenosine + Phosphate | cytosol | 3.1.3.5 | echj:ECHJAX_0351 | -
ATP:IDP phosphotransferase | IDP + ATP <=> ITP + ADP | cytosol | 2.7.4.6 | ech:ECH_1117 | -
ATP:ADP phosphatransferase | => | several | - | ech:ECH_1117 | - Closed in the default model.
Gdp Phosphotransferase | ATP + GDP <=> ADP + GTP | cytosol | 2.7.4.6 | ech:ECH_1117 | -
Atp:Didp Phosphotransferase | dIDP + ATP <=> dITP + ADP | cytosol | 2.7.4.6 | ech:ECH_1117 | -
APS:ATP adenylyltransferase | ATP + APS => AppppA + Sulfate + H+ | cytosol | 2.7.7.53 | mets:DK389_12320 | -
ADP:ATP adenylyltransferase | ATP + ADP => Phosphate + H+ + AppppA | cytosol | 2.7.7.53 | mets:DK389_12320 | -
Adenylate Cyclase, Nucleus | ATP => cAMP + PPi + H+ | cytosol | 4.6.1.1 | lep:Lepto7376_4199 or rhl:LPU83_pLPU83d0820 | -
Guanylate Cyclase, Nucleus | GTP => cGMP + PPi + H+ | cytosol | 4.6.1.1, 4.6.1.2 | lep:Lepto7376_4199 or rhl:LPU83_pLPU83d0820 | -
Phosphoribosylaminoimidazole-Succinocarboxamide Synthetase | ATP + L-Aspartate + 5'-Phosphoribosyl-4-carboxy-5-aminoimidazole => ADP + Phosphate + 2 H+ + SAICAR | cytosol | 6.3.2.6 | ech:ECH_0290 | -

Genes: star:G3545_22785, cdq:BOQ54_18705, rpe:RPE_1761, talb:FTW19_00855, ech:ECH_1010, echa:ECHHL_0949, echa:ECHHL_0461, echj:ECHJAX_0230, chon:NIES4102_40080, ech:ECH_0803, echa:ECHHL_0152, echj:ECHJAX_1002, ech:ECH_0014, gen:GM3709_3699, echa:ECHHL_0189, mru:mru_1208, ech:ECH_0160, ech:ECH_1074, ges:VT84_08615, ech:ECH_0726, echa:ECHHL_0755, echj:ECHJAX_0134, echa:ECHHL_0371, ech:ECH_0796, ech:ECH_0951, ech:ECH_0952, ech:ECH_0123, ech:ECH_0766, ech:ECH_0459, clt:CM240_2724, kbs:EPA93_31380, echa:ECHHL_0292, top:TOPB45_0837, ech:ECH_1006, ech:ECH_0322, rru:Rru_A0650, tnr:Thena_1233, ech:ECH_0139, echj:ECHJAX_0661, ech:ECH_0688, echa:ECHHL_0368, echj:ECHJAX_0351, ech:ECH_1117, mets:DK389_12320, lep:Lepto7376_4199, rhl:LPU83_pLPU83d0820, ech:ECH_0370, ech:ECH_0290

Subsystem: Purine metabolism